MetaCyc:L-tryptophan biosynthesis in Arabidopsis thaliana
Subsystem of Model Exported from COBRA Toolbox (emilpaulitz/PCM), a genome-scale metabolic model of Arabidopsis thaliana. It holds 6 reactions and 16 genes.

1. Chorismate pyruvate-lyase (amino-accepting) (R00986), EC 4.1.3.27
   Glutamine + Chorismate -> Pyruvate + Glutamate + H+, proton + Anthranilate  (chloroplast)
   Genes: (AT1G24807 [At1g24807] and ASA2 [At2g29690] and AT3G55870 [At3g55870]) or (AT1G24909 [At1g24909] and ASA2 [At2g29690] and AT3G55870 [At3g55870]) or (AT1G24909 [At1g24909] and ASA2 [At2g29690] and AT3G55870 [At3g55870]) or (AT1G24909 [At1g24909] and ASA2 [At2g29690] and AT3G55870 [At3g55870]) or (ASB1 [At1g25220] and ASA2 [At2g29690] and AT3G55870 [At3g55870]) or (AT1G24807 [At1g24807] and ASA2 [At2g29690] and ASA1 [At5g05730]) or (AT1G24909 [At1g24909] and ASA2 [At2g29690] and ASA1 [At5g05730]) or (AT1G24909 [At1g24909] and ASA2 [At2g29690] and ASA1 [At5g05730]) or (AT1G24909 [At1g24909] and ASA2 [At2g29690] and ASA1 [At5g05730]) or (ASB1 [At1g25220] and ASA2 [At2g29690] and ASA1 [At5g05730]) or (ASA2 [At2g29690] and AT3G55870 [At3g55870] and AT5G57890 [At5g57890]) or (ASA2 [At2g29690] and ASA1 [At5g05730] and AT5G57890 [At5g57890])
   Note: GPR curated from Uniprot stating that this enzyme is aheterotetramer, and a phylogenetic tree from an MSA of allgenes from KEGG associated to this reaction to find out whichof the genes not manually curated in Uniprot is an isoform ofwhich manually curated subunit.

2. (1S,2R)-1-C-(indol-3-yl)glycerol 3-phosphate D-glyceraldehyde-3-phosphate-lyase (R02340), EC 4.2.1.20, 4.1.2.8
   Indoleglycerol phosphate <-> 2 H+, proton + Glyceraldehyde 3-phosphate + Indole  (chloroplast)
   Genes: (TSA1 [At3g54640] and TSB2 [At4g27070]) or (TSA1 [At3g54640] and TSB1 [At5g54810])

3. N-(5-Phospho-beta-D-ribosyl)anthranilate ketol-isomerase (R03509), EC 5.3.1.24
   3 H+, proton + N-(5-Phospho-D-ribosyl)anthranilate -> 1-(2-Carboxyphenylamino)-1-deoxy-D-ribulose 5-phosphate  (chloroplast)
   Genes: PAI1 [At1g07780] or PAI3 [At1g29410] or PAI2 [At5g05590]

4. 1-(2-Carboxyphenylamino)-1-deoxy-D-ribulose-5-phosphate carboxy-lyase(cyclizing) (R03508), EC 4.1.1.48
   1-(2-Carboxyphenylamino)-1-deoxy-D-ribulose 5-phosphate -> H2O, water + CO2, carbon dioxide + Indoleglycerol phosphate  (chloroplast)
   Genes: AT2G04400 [At2g04400] or AT5G48220 [At5g48220]

5. L-serine hydro-lyase (adding indole; L-tryptophan-forming) (R00674), EC 4.2.1.20
   Serine + Indole -> H2O, water + L-Tryptophan  (chloroplast)
   Genes: (TSA1 [At3g54640] and TSB2 [At4g27070]) or (TSA1 [At3g54640] and TSB1 [At5g54810])

6. N-(5-Phospho-D-ribosyl)anthranilate:pyrophosphate phosphoribosyl-transferase (R01073), EC 2.4.2.18
   Diphosphate, Pyrophosphate + N-(5-Phospho-D-ribosyl)anthranilate <-> Anthranilate + 5-Phosphoribosyl 1-pyrophosphate  (chloroplast)
   Genes: TRP1 [At5g17990]